Secondary Metabolites: Leucine Biosynthesis (SMP0451587)

Organism: Escherichia coli (strain 55989 / EAEC)
Category: Metabolite Pathway / Metabolic
Propagated by homology from SMP0000996

Description:
Leucine biosynthesis involves a five-step conversion process starting with a 3-methyl-2-oxovaleric acid interacting with acetyl-CoA and a water molecule through a 2-isopropylmalate synthase resulting in Coenzyme A, hydrogen Ion and 2-isopropylmalic acid. The latter compound reacts with isopropylmalate isomerase which dehydrates the compound resulting in a Isopropylmaleate. This compound reacts with water through a isopropylmalate isomerase resulting in 3-isopropylmalate. This compound interacts with a NAD-driven D-malate / 3-isopropylmalate dehydrogenase results in 2-isopropyl-3-oxosuccinate. This compound interacts spontaneously with hydrogen resulting in the release of carbon dioxide and ketoleucine. Ketoleucine interacts in a reversible reaction with L-glutamic acid through a branched-chain amino-acid aminotransferase resulting in Oxoglutaric acid and L-leucine. 2-isopropylmalate synthase and terminal transaminase TyrB can both be suppressed by leucine. 2-keto-isovalerate and tyrosine can both inhibit the TyrB, which lead to absence of IlvE activity. Without IlvE activity, 2-ketoisocaproate could not convert to leucine since branched-chain amino-acid aminotransferase (IlvE) is the only enzyme to facilitate the reaction.